Pyruvate metabolism in Pseudomonas aeruginosa PABL056
Subsystem of AGORA2 Pseudomonas aeruginosa PABL056, a genome-scale metabolic model of Pseudomonas aeruginosa PABL056, version 2.01. It holds 29 reactions and 70 genes.
Reactions are grouped by the subsystem they have in other AGORA2 strains.

- Aminoacetaldehyde + H2O + NAD+ <-> Glycine + 2 H+ + NADH in the cytoplasm. aldehyde dehydrogenase (aminoacetaldehyde, nad[c]) (EC 1.2.1.3), encoded by WP_019485663.1 or WP_009313359.1 or B476_RS0127715 or WP_003141686.1 or WP_003137455.1 or WP_003101230.1 or B476_RS0124215 or B476_RS0133885 or WP_019486105.1 or B476_RS0117115 or WP_003098285.1 or B476_RS0125200 or WP_019484730.1 or WP_003084042.1 or WP_003089420.1 or B476_RS0130275 or WP_019486330.1 or B476_RS0130280 or WP_025991865.1.
- Acetaldehyde + CoA + NAD+ <-> Acetyl-CoA + H+ + NADH in the cytoplasm. acetaldehyde dehydrogenase (acetylating) (EC 1.2.1.10), encoded by B476_RS0109235.
- Acetyl-CoA + Carboxybiotin-carboxyl-carrier protein -> Holocarboxylase (biotin covalent bound to Lys residue of apoC) + Malonyl-CoA in the cytoplasm. Acetyl-CoA:carbon-dioxide ligase (ADP-forming) (EC 6.4.1.2), encoded by B476_RS0104145 and B476_RS0118020.
- Acetyl-CoA + phosphate <-> Acetyl phosphate + CoA in the cytoplasm. phosphotransacetylase (EC 2.3.1.8), encoded by WP_019486721.1 or B476_RS0135665.
- Acetate + ATP <-> Acetyl phosphate + ADP in the cytoplasm. acetate kinase (EC 2.7.2.1), encoded by B476_RS0135670 or B476_RS0119715 or WP_016852802.1 or WP_019486722.1.
- Acetyl phosphate + H2O -> Acetate + H+ + phosphate in the cytoplasm. acylphosphatase (2) (EC 3.6.1.7), encoded by B476_RS0101845.
- Acetate + Diphosphate -> Acetyl phosphate + phosphate in the cytoplasm. Pyrophosphate:acetate phosphotransferase, encoded by WP_003096199.1 or B476_RS0121905.
- Acyl coenzyme A + H2O <-> R total + CoA + 2 H+ in the cytoplasm. Acyl-CoA hydrolase, encoded by B476_RS0114325 or B476_RS0112520 or B476_RS0121200.
- (R)-Acetoin <-> (S)-Acetoin in the cytoplasm. (R)-Acetoin racemase, encoded by WP_003085122.1 or B476_RS0131225.
- NAD+ + (S)-2-Hydroxyglutarate <-> 2-Oxoglutarate + H+ + NADH in the cytoplasm. (S)-alpha-hydroxyglutarate dehydrogenase, encoded by WP_006226046.1.
- CO2 + NADH + Succinyl-CoA -> 2-Oxoglutarate + CoA + NAD+ in the cytoplasm. 2-Oxogluterate synthase (EC 1.2.4.2, 1.8.1.4, 2.3.1.61), encoded by B476_RS0111035 or B476_RS0126500 or B476_RS0126505.
- D-Glyceraldehyde + H+ + NADH <-> Glycerol + NAD+ in the cytoplasm. alcohol dehydrogenase (glycerol) (EC 1.1.1.1), encoded by B476_RS0109235 or B476_RS0132470 or WP_003133856.1 or WP_009314468.1 or B476_RS0118065 or WP_003121899.1 or B476_RS0123975 or WP_019485216.1 or WP_019484370.1 or B476_RS0100930.
- enol-Oxaloacetate <-> Acetylenedicarboxylate + H2O in the cytoplasm. 2-Hydroxyethylenedicarboxylate hydro-lyase, encoded by WP_025991832.1.
- Acetylenedicarboxylate + H2O + H+ <-> CO2 + Pyruvate in the cytoplasm. acetylenedicarboxylate carboxy-lyase (pyruvate-forming), encoded by WP_025991832.1.
- 2-Oxobutanoate + H+ + Pyruvate -> (S)-2-Aceto-2-hydroxybutanoate + CO2 in the cytoplasm. 2-aceto-2-hydroxybutanoate synthase (EC 2.2.1.6), encoded by WP_009313290.1.
- D-lactate + NAD+ <-> H+ + NADH + Pyruvate in the cytoplasm. D-Lactate Dehydrogenase (EC 1.1.1.28), encoded by B476_RS0101990 or B476_RS0119760 or B476_RS0101990 or B476_RS0119760.
- H2O + methylglyoxal + NAD+ <-> 2 H+ + NADH + Pyruvate in the cytoplasm. pyruvaldehyde NAD oxidoreductase, encoded by WP_019484402.1.
- H2O + Pyruvate + Ubiquinone-8 -> Acetate + CO2 + Ubiquinol-8 in the cytoplasm. pyruvate oxidase (EC 1.2.2.2), encoded by B476_RS0125125.
- H2O + (S)-lactaldehyde + NAD+ -> 2 H+ + L-lactate + NADH in the cytoplasm. Lactaldehyde Dehydrogenase (EC 1.2.1.22), encoded by B476_RS0128375.
- 2 Ferricytochrome c + L-lactate -> 2 Ferrocytochrome C + 2 H+ + Pyruvate in the cytoplasm. L-Lactate dehydrogenase, irreversible, encoded by B476_RS0130605 or B476_RS0129635.
- L-lactate + Ubiquinone-8 -> Pyruvate + Ubiquinol-8 in the cytoplasm. L-Lactate dehydrogenase (ubiquinone) (EC 1.1.2.3), encoded by B476_RS0129635 or B476_RS0130605.
- L-lactate + Menaquinone 8 -> Menaquinol 8 + Pyruvate in the cytoplasm. L-Lactate dehydrogenase (menaquinone) (EC 1.1.2.3), encoded by B476_RS0129635 or B476_RS0130605.
- H2O + (R)-lactaldehyde + NAD+ -> 2 H+ + D-lactate + NADH in the cytoplasm. Lactaldehyde Dehydrogenase (EC 1.2.1.23), encoded by WP_019484402.1.
- 2 Ferricytochrome c + D-lactate -> 2 Ferrocytochrome C + 2 H+ + Pyruvate in the cytoplasm. D-Lactate dehydrogenase irreversible (EC 1.1.2.4, 1.1.2.5), encoded by B476_RS0119760 or B476_RS0101990.
- D-lactate + Ubiquinone-8 -> Pyruvate + Ubiquinol-8 in the cytoplasm. D-lactate dehydrogenase (EC 1.1.2.4), encoded by B476_RS0101990 or B476_RS0119760.
- L-malate + NADP+ -> CO2 + NADPH + Pyruvate in the cytoplasm. Malic Enzyme (NADP) (EC 1.1.1.40), encoded by B476_RS0102325.
- CO2 + H2O + Phosphoenolpyruvate -> H+ + Oxaloacetate + phosphate in the cytoplasm. phosphoenolpyruvate carboxylase (EC 4.1.1.31), encoded by WP_003103713.1 or B476_RS0103905.
- H2O + (R)-S-lactoylglutathionate(1-) -> Reduced glutathione + H+ + D-lactate in the cytoplasm. Hydroxyacylglutathione Hydrolase (EC 3.1.2.6), encoded by B476_RS0126355 or WP_003087949.1.
- Reduced glutathione + methylglyoxal -> (R)-S-lactoylglutathionate(1-) in the cytoplasm. Lactoylglutathione Lyase (EC 4.4.1.5), encoded by B476_RS0111565 or WP_019484501.1 or B476_RS0103250 or WP_019485089.1 or B476_RS0129455 or WP_003108827.1 or WP_003101793.1.